A KEGG organism pathway
Organism: Klebsiella pneumoniae subsp. pneumoniae KPNIH31 (Prokaryotes > Bacteria > Enterobacteria > Klebsiella)
The steps and any description are KEGG's general ones. This genome's genes are matched to them by orthology.

Genes
* KPNIH31_09550: arginase [K01476; EC 3.5.3.1]
* KPNIH31_21750: ornithine decarboxylase [K01581; EC 4.1.1.17]

This pathway is Efferocytosis - Klebsiella pneumoniae subsp. pneumoniae KPNIH31.
KEGG pathway kpy04148
Class: Cellular Processes > Transport and catabolism
